Exopolysaccharide biosynthesis - Leclercia sp. LSNIH1
KEGG pathway lei00543
Organism: Leclercia sp. LSNIH1 (Prokaryotes > Bacteria > Enterobacteria > Leclercia)
The steps and any description are KEGG's general ones. This genome's genes are matched to them by orthology.
Class: Metabolism > Glycan biosynthesis and metabolism

Genes:
* C2U54_19840: undecaprenyl-phosphate glucose phosphotransferase [K03606; EC 2.7.8.31]
* wcaI (C2U54_19855): colanic acid biosynthesis glycosyltransferase WcaI [K03208]
* wcaF (C2U54_19875): colanic acid biosynthesis acetyltransferase WcaF [K03818; EC 2.3.1.-]
* wcaE (C2U54_19880): colanic acid biosynthesis glycosyltransferase WcaE [K13683; EC 2.4.-.-]
* wcaC (C2U54_19890): colanic acid biosynthesis glycosyltransferase WcaC [K13684; EC 2.4.-.-]
* C2U54_19895: colanic acid biosynthesis acetyltransferase WcaB [K03819; EC 2.3.1.-]
* wcaA (C2U54_19900): colanic acid biosynthesis glycosyltransferase WcaA [K25875]
* wcaL (C2U54_19825): colanic acid biosynthesis glycosyltransferase WcaL [K16703; EC 2.4.-.-]
* wcaK (C2U54_19830): colanic acid biosynthesis pyruvyl transferase WcaK [K16710]
* C2U54_03860: undecaprenyl-phosphate alpha-N-acetylglucosaminyl 1-phosphate transferase [K02851; EC 2.7.8.33, 2.7.8.35]
* C2U54_03815: lipopolysaccharide N-acetylmannosaminouronosyltransferase [K02852; EC 2.4.1.180]
* C2U54_03825: TDP-N-acetylfucosamine:lipid II N-acetylfucosaminyltransferase [K12582; EC 2.4.1.325]
* C2U54_10555: poly-beta-1,6 N-acetyl-D-glucosamine synthase [K11936; EC 2.4.1.-]
* pgaD (C2U54_10560): poly-beta-1,6-N-acetyl-D-glucosamine biosynthesis protein PgaD [K11937]
* C2U54_05550: serine O-acetyltransferase [K00640; EC 2.3.1.30]
